Pathway: Vancomycin resistance - Gluconobacter oxydans 621H
KEGG pathway gox01502
Organism: Gluconobacter oxydans 621H (Prokaryotes > Bacteria > Alphaproteobacteria > Gluconobacter)
Derived from the reference map by orthology, which does not show that the pathway is active here.
Class: Human Diseases > Drug resistance: antimicrobial

## Genes
GOX0161: D-alanine--D-alanine ligase [K01921; EC 6.3.2.4]
GOX2061: Alanine racemase [K01775; EC 5.1.1.1]
GOX1193: Alanine racemase [K01775; EC 5.1.1.1]
GOX0154: UDP-N-acetylmuramoylalanyl-D-glutamyl-2,6-diaminopimelate-D-alanyl-D-alanyl ligase [K01929; EC 6.3.2.10]
GOX0155: Phospho-N-acetylmuramoyl-pentapeptide-transferase [K01000; EC 2.7.8.13]
GOX0158: UDP-N-acetylglucosamine--N-acetylmuramyl-(pentapeptide) pyrophosphoryl-undecaprenol-N-acetylglucosamine transferase [K02563; EC 2.4.1.227]
